AGORA2 Eubacterium yurii ATCC 43714: Pentose phosphate pathway
Organism: Eubacterium yurii ATCC 43714
15 reactions and 11 genes.

1. Deoxyribokinase (DRBK), EC 2.7.1.15
   ATP + 2-deoxy-D-ribose => 2-deoxy-D-ribose 5-phosphate(2-) + ADP + H+  (cytosol)
   Genes: B5X63_RS07075

2. 2-Deoxy-D-ribose-5-phosphate acetaldehyde-lyase (DRPAr), EC 4.1.2.4
   2-deoxy-D-ribose 5-phosphate(2-) <=> Acetaldehyde + Glyceraldehyde 3-phosphate  (cytosol)
   Genes: B5X63_RS02915

3. Transaldolase (TALA), EC 2.2.1.2
   Glyceraldehyde 3-phosphate + Sedoheptulose 7-phosphate <=> D-Erythrose 4-phosphate + D-Fructose 6-phosphate  (cytosol)
   Genes: B5X63_RS00045

4. Sedoheptulose 1,7-bisphosphate D-glyceraldehyde-3-phosphate-lyase (FBA3), EC 4.1.2.13
   Sedoheptulose 1,7-bisphosphate <=> Dihydroxyacetone phosphate + D-Erythrose 4-phosphate  (cytosol)
   Genes: B5X63_RS07620

5. Transketolase (TKT2), EC 2.2.1.1
   D-Erythrose 4-phosphate + D-xylulose 5-phosphate(2-) <=> D-Fructose 6-phosphate + Glyceraldehyde 3-phosphate  (cytosol)
   Genes: B5X63_RS02695

6. Transketolase (TKT1), EC 2.2.1.1
   alpha-D-Ribose 5-phosphate + D-xylulose 5-phosphate(2-) <=> Glyceraldehyde 3-phosphate + Sedoheptulose 7-phosphate  (cytosol)
   Genes: B5X63_RS02695

7. ATPSedoheptulose 7-phosphate 1-phosphotransferase (PFK_3), EC 2.7.1.11
   ATP + Sedoheptulose 7-phosphate => ADP + H+ + Sedoheptulose 1,7-bisphosphate  (cytosol)
   Genes: B5X63_RS00075

8. beta-D-Glucose-6-phosphateNADP+ 1-oxoreductase (G6PBDH), EC 1.1.1.49
   beta-D-glucose 6-phosphate + NADP+ <=> 6-phospho-D-glucono-1,5-lactone + H+ + NADPH  (cytosol)
   Genes: B5X63_RS03935

9. glucose 6-phosphate dehydrogenase (G6PDH2)
   D-Glucose 6-phosphate + NADP+ => 6-phospho-D-glucono-1,5-lactone + H+ + NADPH  (cytosol)
   Genes: B5X63_RS03935

10. Phosphogluconate Dehydrogenase (GND), EC 1.1.1.351, 1.1.1.44
   6-Phospho-D-gluconate + NADP+ => CO2 + NADPH + D-ribulose 5-phosphate(2-)  (cytosol)
   Genes: B5X63_RS03940

11. Ribulose 5-Phosphate 3-Epimerase (RPE), EC 5.1.3.1
   D-ribulose 5-phosphate(2-) <=> D-xylulose 5-phosphate(2-)  (cytosol)
   Genes: B5X63_RS03265

12. Ribose-5-Phosphate Isomerase (RPI), EC 5.3.1.6
   alpha-D-Ribose 5-phosphate <=> D-ribulose 5-phosphate(2-)  (cytosol)
   Genes: B5X63_RS00690

13. phosphogluconate dehydrogenase, NAD-dependent (GND2)
   6-Phospho-D-gluconate + NAD+ => CO2 + NADH + D-ribulose 5-phosphate(2-)  (cytosol)
   Genes: B5X63_RS03940

14. Ribokinase (RBK), EC 2.7.1.15
   ATP + D-ribose => ADP + H+ + alpha-D-Ribose 5-phosphate  (cytosol)
   Genes: B5X63_RS07075

15. Phosphoribosylpyrophosphate Synthetase (PRPPS), EC 2.7.6.1
   ATP + alpha-D-Ribose 5-phosphate <=> AMP + H+ + 5-Phospho-alpha-D-ribose 1-diphosphate  (cytosol)
   Genes: B5X63_RS00220

Genes: B5X63_RS07075, B5X63_RS02915, B5X63_RS07620, B5X63_RS03935, B5X63_RS03940, B5X63_RS00075, B5X63_RS00220, B5X63_RS03265, B5X63_RS00690, B5X63_RS00045, B5X63_RS02695